Propanoate metabolism in Pyrococcus kodakaraensis (strain ATCC BAA-918 / JCM 12380 / KOD1)
Subsystem of Path2Models BMID000000140916, a genome-scale metabolic model of Pyrococcus kodakaraensis (strain ATCC BAA-918 / JCM 12380 / KOD1). It holds 8 reactions and 14 genes.
The model assigns no subsystems; reactions are grouped by the KEGG pathway of their KEGG reaction, so a group may be only a fragment of its pathway. Arrows are two-way because the pipeline did not curate directions.

- CoA + acetoacetyl-CoA(4-) <-> 2 acetyl-CoA(4-) in the intracellular. Acetyl-CoA:acetyl-CoA C-acetyltransferase (EC 2.3.1.16, 2.3.1.9), encoded by TK_RS00885 [TK0180].
- succinyl-CoA(5-) <-> (R)-methylmalonyl-CoA(5-) in the intracellular. (R)-Methylmalonyl-CoA CoA-carbonylmutase (EC 5.4.99.2), encoded by TK_RS01620 [TK0328] or TK_RS05665 [TK1149].
- (R)-methylmalonyl-CoA(5-) <-> (S)-methylmalonyl-CoA(5-) in the intracellular. Methylmalonyl-CoA epimerase (EC 5.1.99.1), encoded by mce [TK0330].
- 3-oxopropanoate + L-glutamate <-> beta-alanine zwitterion + 2-oxoglutarate in the intracellular. beta-alanine:2-oxoglutarate aminotransferase (EC 2.6.1.19, 2.6.1.55), encoded by TK_RS05975 [TK1211] or TK_RS10530 [TK2101] or MetaCyc_GH72_1227_MONOMER or MetaCyc_GH72_2143_MONOMER.
- 3-oxopropanoate + L-alanine zwitterion <-> beta-alanine zwitterion + pyruvate in the intracellular. L-Alanine:3-oxopropanoate aminotransferase (EC 2.6.1.18), encoded by TK_RS05975 [TK1211] or TK_RS10530 [TK2101].
- formate + propionyl-CoA(4-) <-> CoA + 2-oxobutanoate in the intracellular. propanoyl-CoA:formate C-propanoyltransferase (EC 2.3.1.54), encoded by hypD [TK0289].
- 2 H(+) + CO(2) + 2 reduced ferredoxin + propionyl-CoA(4-) <-> CoA + 2-oxobutanoate + 2 oxidized ferredoxin in the intracellular. 2-oxobutanoate:ferredoxin 2-oxidoreductase (CoA-propanoylating) (EC 1.2.7.1, 1.2.7.2), encoded by porD [TK1982] or porA [TK1983] or porB [TK1984].
- ADP + propionyl-CoA(4-) + phosphate <-> CoA + ATP + propionate in the intracellular. Propanoate:CoA ligase (ADP-forming) (EC 6.2.1.13), encoded by TK_RS02295 [TK0465] or acs [TK0665].